Metabolic pathways - Phocoena phocoena (harbor porpoise) (part 12 of 13)
KEGG pathway pphc01100
Organism: Phocoena phocoena (harbor porpoise) (Eukaryotes > Animals > Mammals > Artiodactyla)
Projected from a reference pathway through KEGG orthologs, so not all of it need apply to this organism.
Only part of this genome's gene assignments is listed here.

## Further reactions
21-Deoxycortisol <=> Cortisol. 21-Deoxycortisol + [Reduced NADPH---hemoprotein reductase] + Oxygen <=> Cortisol + [Oxidized NADPH---hemoprotein reductase] + H2O (R02838, EC 1.14.14.16). Catalysed by steroid 21-monooxygenase: CYP21A2.
5-Hydroxyindoleacetaldehyde <=> Serotonin. Serotonin + H2O + Oxygen <=> 5-Hydroxyindoleacetaldehyde + Ammonia + Hydrogen peroxide (R02908, EC 1.4.3.4). Catalysed by monoamine oxidase: MAOA, MAOB.
Pantetheine <=> Pantetheine 4'-phosphate. ATP + Pantetheine <=> ADP + Pantetheine 4'-phosphate (R02971, EC 2.7.1.33). Catalysed by type II pantothenate kinase: PANK3, PANK2, PANK1.
Leukotriene B4 <=> Leukotriene A4. Leukotriene A4 + H2O <=> Leukotriene B4 (R03057, EC 3.3.2.6). Catalysed by leukotriene-A4 hydrolase: LTA4H (136131127).
Leukotriene A4 <=> 5(S)-HPETE. 5(S)-HPETE <=> Leukotriene A4 + H2O (R03058, EC 1.13.11.34). Catalysed by arachidonate 5-lipoxygenase: ALOX5 (136136090).
5(S)-HPETE <=> Arachidonate. Arachidonate + Oxygen <=> 5(S)-HPETE (R01595, EC 1.13.11.34). Catalysed by arachidonate 5-lipoxygenase: ALOX5.
5(S)-HPETE <=> 5(S)-HETE. 2 Glutathione + 5(S)-HPETE <=> Glutathione disulfide + 5(S)-HETE + H2O (R07034, EC 1.11.1.12). Catalysed by phospholipid-hydroperoxide glutathione peroxidase: GPX4.
Leukotriene C4 <=> Leukotriene A4. Leukotriene A4 + Glutathione <=> Leukotriene C4 (R03059, EC 4.4.1.20). Catalysed by leukotriene-C4 synthase: LTC4S (136121273).
N-Formyl-L-aspartate <=> L-Aspartate. N-Formyl-L-aspartate + H2O <=> Formate + L-Aspartate (R00526, EC 3.5.1.15). Catalysed by aspartoacylase: ASPA.
4-Trimethylammoniobutanal <=> 4-Trimethylammoniobutanoate. 4-Trimethylammoniobutanal + NAD+ + H2O <=> 4-Trimethylammoniobutanoate + NADH + H+ (R03283, EC 1.2.1.3, 1.2.1.47). Catalysed by aldehyde dehydrogenase (NAD+): ALDH1B1, ALDH2, ALDH3A2; aldehyde dehydrogenase family 9 member A1: ALDH9A1; aldehyde dehydrogenase family 7 member A1: ALDH7A1.
4-Trimethylammoniobutanoate <=> Carnitine. 4-Trimethylammoniobutanoate + 2-Oxoglutarate + Oxygen <=> Carnitine + Succinate + CO2 (R02397, EC 1.14.11.1). Catalysed by gamma-butyrobetaine dioxygenase: BBOX1 (136126784).
D-myo-Inositol 1,3-bisphosphate <=> Inositol 1-phosphate. D-myo-Inositol 1,3-bisphosphate + H2O <=> Inositol 1-phosphate + Orthophosphate (R03330, EC 3.1.3.64). Catalysed by myotubularin: MTM1.
Protein lysine <=> Procollagen 5-hydroxy-L-lysine. Protein lysine + 2-Oxoglutarate + Oxygen <=> Procollagen 5-hydroxy-L-lysine + Succinate + CO2 (R03376, EC 1.14.11.4). Catalysed by procollagen-lysine,2-oxoglutarate 5-dioxygenase 1: PLOD1 (136137759); procollagen-lysine,2-oxoglutarate 5-dioxygenase 2: PLOD2 (136122165); lysyl hydroxylase/galactosyltransferase/glucosyltransferase: PLOD3 (136135695).
Procollagen 5-hydroxy-L-lysine <=> 5-(D-Galactosyloxy)-L-lysine-procollagen. UDP-alpha-D-galactose + Procollagen 5-hydroxy-L-lysine <=> UDP + 5-(D-Galactosyloxy)-L-lysine-procollagen (R03380, EC 2.4.1.50). Catalysed by collagen beta-1,O-galactosyltransferase: COLGALT1 (136119987), COLGALT2 (136126036); lysyl hydroxylase/galactosyltransferase/glucosyltransferase: PLOD3.
L-Hydroxylysine <=> 5-Phosphooxy-L-lysine. GTP + L-Hydroxylysine <=> GDP + 5-Phosphooxy-L-lysine (R03378, EC 2.7.1.81). Catalysed by hydroxylysine kinase: HYKK (136119303).
5-Phosphooxy-L-lysine <=> L-2-Aminoadipate 6-semialdehyde. 5-Phosphooxy-L-lysine + H2O <=> L-2-Aminoadipate 6-semialdehyde + Ammonia + Orthophosphate (R10270, EC 4.2.3.134). Catalysed by 5-phosphonooxy-L-lysine phospho-lyase: PHYKPL (136120995).
1-(1-Alkenyl)-sn-glycero-3-phosphoethanolamine <=> sn-Glycero-3-phosphoethanolamine. 1-(1-Alkenyl)-sn-glycero-3-phosphoethanolamine + H2O <=> Aldehyde + sn-Glycero-3-phosphoethanolamine (R03415, EC 3.3.2.2). Catalysed by alkenylglycerophosphocholine hydrolase: TMEM86A (136127229), TMEM86B (136141488).
N6,N6,N6-Trimethyl-L-lysine <=> (3S)-3-Hydroxy-N6,N6,N6-trimethyl-L-lysine. N6,N6,N6-Trimethyl-L-lysine + 2-Oxoglutarate + Oxygen <=> (3S)-3-Hydroxy-N6,N6,N6-trimethyl-L-lysine + Succinate + CO2 (R03451, EC 1.14.11.8). Catalysed by trimethyllysine dioxygenase: TMLHE (136142769).
1D-myo-Inositol 3,4,5,6-tetrakisphosphate <=> 1D-myo-Inositol 1,3,4,5,6-pentakisphosphate. ATP + 1D-myo-Inositol 3,4,5,6-tetrakisphosphate <=> ADP + 1D-myo-Inositol 1,3,4,5,6-pentakisphosphate (R03479, EC 2.7.1.134). Catalysed by inositol-1,3,4-trisphosphate 5/6-kinase / inositol-tetrakisphosphate 1-kinase: ITPK1.
Phylloquinone <=> Vitamin K1 epoxide. Phylloquinone + Oxidized dithiothreitol + H2O <=> Vitamin K1 epoxide + Dithiothreitol (R03511, EC 1.17.4.4). Catalysed by vitamin-K-epoxide reductase (warfarin-sensitive): VKORC1 (136135085), VKORC1L1 (136135195).
Vitamin K1 epoxide <=> Phylloquinol. Gla protein + Vitamin K1 epoxide + H2O <=> Gla protein precursor + Phylloquinol + CO2 + Oxygen (R05144, EC 4.1.1.90). Catalysed by vitamin K-dependent gamma-carboxylase: GGCX (136133484).
2-Hydroxyglutarate <=> 2-Oxoglutarate. 2-Hydroxyglutarate + FAD <=> 2-Oxoglutarate + FADH2 (R03534, EC 1.1.99.2). Catalysed by 2-hydroxyglutarate dehydrogenase: L2HGDH (136118740).
Carbamate <=> Carbamoyl phosphate. ATP + Carbamate <=> ADP + Carbamoyl phosphate (R01395, EC 6.3.5.5). Catalysed by carbamoyl-phosphate synthase / aspartate carbamoyltransferase / dihydroorotase: CAD.
L-Selenocysteine <=> L-Alanine + Hydrogen selenide. L-Selenocysteine + Reduced acceptor <=> Hydrogen selenide + L-Alanine + Acceptor (R03599, EC 4.4.1.16). Catalysed by selenocysteine lyase: SCLY (136125744).
Hydrogen selenide <=> Selenophosphoric acid. ATP + Hydrogen selenide + H2O <=> AMP + Selenophosphoric acid + Orthophosphate (R03595, EC 2.7.9.3). Catalysed by selenide, water dikinase: SEPHS2 (136134719), SEPHS1 (136143019).
Selenophosphoric acid <=> L-Selenocysteinyl-tRNA(Sec). O-Phosphoseryl-tRNA(Sec) + Selenophosphoric acid + H2O <=> L-Selenocysteinyl-tRNA(Sec) + 2 Orthophosphate (R08224, EC 2.9.1.2). Catalysed by O-phospho-L-seryl-tRNASec:L-selenocysteinyl-tRNA synthase: SEPSECS (136123546).
(9Z,11E)-(13S)-13-Hydroperoxyoctadeca-9,11-dienoic acid <=> Linoleate. Linoleate + Oxygen <=> (9Z,11E)-(13S)-13-Hydroperoxyoctadeca-9,11-dienoic acid (R03626, EC 1.13.11.33). Catalysed by arachidonate 15-lipoxygenase: ALOX15 (136137980).
Linoleate <=> Phosphatidylcholine. Phosphatidylcholine + H2O <=> 1-Acyl-sn-glycero-3-phosphocholine + Linoleate (R07064, EC 3.1.1.4). Catalysed by secretory phospholipase A2: PLA2G2D, 136120182, PLA2G5, PLA2G2F, PLA2G2C, PLA2G12A, PLA2G1B, PLA2G3, 136135304, PLA2G12B; phospholipase B1, membrane-associated: PLB1; cytosolic phospholipase A2: PLA2G4E, PLA2G4B, PLA2G4F, PLA2G4D, PLA2G4A; calcium-independent phospholipase A2: PLA2G6; HRAS-like suppressor 3: 136126724.
Glutaminyl-tRNA <=> L-Glutamine. ATP + L-Glutamine + tRNA(Gln) <=> AMP + Diphosphate + Glutaminyl-tRNA (R03652, EC 6.1.1.18). Catalysed by glutaminyl-tRNA synthetase: QARS1 (136130022).
L-Dopachrome <=> 5,6-Dihydroxyindole-2-carboxylate (R03673, EC 5.3.3.12). Catalysed by dopachrome tautomerase: DCT (136137644).
5,6-Dihydroxyindole-2-carboxylate <=> 5,6-Indolequinone-2-carboxylic acid. 2 5,6-Dihydroxyindole-2-carboxylate + Oxygen <=> 2 5,6-Indolequinone-2-carboxylic acid + 2 H2O (R08965, EC 1.14.18.-). Catalysed by tyrosinase-related protein 1: TYRP1 (136124128).
5,6-Dihydroxyindole <=> Indole-5,6-quinone. 2 5,6-Dihydroxyindole + Oxygen <=> 2 Indole-5,6-quinone + 2 H2O (R04884, EC 1.14.18.1). Catalysed by tyrosinase: TYR.
2-Dehydro-3-deoxy-L-fuconate <=> L-Fuconate. L-Fuconate <=> 2-Dehydro-3-deoxy-L-fuconate + H2O (R03688, EC 4.2.1.68). Catalysed by L-fuconate dehydratase: ENOSF1 (136132684).
Aminoacetone <=> Methylglyoxal. Aminoacetone + H2O + Oxygen <=> Methylglyoxal + Ammonia + Hydrogen peroxide (R02529, EC 1.4.3.21, 1.4.3.4). Catalysed by monoamine oxidase: MAOA, MAOB; primary-amine oxidase: AOC3, AOC2.
Linoleoyl-CoA <=> gamma-Linolenoyl-CoA. Linoleoyl-CoA + 2 Ferrocytochrome b5 + Oxygen + 2 H+ <=> gamma-Linolenoyl-CoA + 2 Ferricytochrome b5 + 2 H2O (R03814, EC 1.14.19.3). Catalysed by acyl-CoA 6-desaturase (Delta-6 desaturase): FADS2 (136127284).
Phylloquinone <=> Phylloquinol. Phylloquinone + NADH + H+ <=> Phylloquinol + NAD+ (R03816, EC 1.6.5.2). Catalysed by NAD(P)H dehydrogenase (quinone): NQO1.
Tryparedoxin <=> Tryparedoxin disulfide. 2'-Deoxyribonucleoside diphosphate + Tryparedoxin disulfide + H2O <=> Ribonucleoside diphosphate + Tryparedoxin (R08363, EC 1.17.4.1). Catalysed by ribonucleoside-diphosphate reductase subunit M1: RRM1; ribonucleoside-diphosphate reductase subunit M2: 136125897, RRM2, RRM2B.
Protein lysine <=> Protein N6-methyl-L-lysine. Protein lysine + S-Adenosyl-L-methionine <=> Protein N6-methyl-L-lysine + S-Adenosyl-L-homocysteine (R03875, EC 2.1.1.354, 2.1.1.355, 2.1.1.356, 2.1.1.357, 2.1.1.359, 2.1.1.360, 2.1.1.361, 2.1.1.364, 2.1.1.367, 2.1.1.370, 2.1.1.371, 2.1.1.60). Catalysed by [histone H3]-lysine9 N-methyltransferase (ecotropic virus integration site 1 protein): MECOM (136122933); [histone H3]-lysine4 N-trimethyltransferase ASH1L: ASH1L (136124224); [histone H3]-lysine4 N-trimethyltransferase MLL1: KMT2A (136127422); [histone H3]-lysine4 N-trimethyltransferase MLL3: KMT2C (136128043); [histone H3]-lysine4 N-trimethyltransferase MLL5: KMT2E (136128065); [histone H3]-lysine9 N-trimethyltransferase SUV39H: SUV39H2 (136118262), SUV39H1 (136142575); [histone H3]-lysine9 N-trimethyltransferase EHMT: EHMT1 (136124747), EHMT2 (136128971); [histone H3]-lysine4 N-trimethyltransferase SETD1: SETD1B (136132996), SETD1A (136135005); [histone H3]-lysine36 N-trimethyltransferase: SETD2 (136129228); [histone H3]-lysine36 N-dimethyltransferase NSD2: NSD2 (136123960); [histone H3]-lysine4 N-dimethyltransferase / [histone H3]-lysine27 N-dimethyltransferase: NSD3 (136141680); [histone H3]-lysine4/36 N-trimethyltransferase SMYD: SMYD3 (136121608), SMYD2 (136123637), SMYD1 (136133766); [histone H3]-lysine79 N-trimethyltransferase: DOT1L (136120877); [histone H4]-lysine20 N-methyltransferase SETD8: KMT5A (136132764); [histone H3]-lysine27 N-trimethyltransferase EZH2: EZH2 (136128248); [histone H3]-lysine4 N-methyltransferase: SETD7 (136123703); [histone H3]-lysine9 N-trimethyltransferase PRDM2: PRDM2 (136131906); [histone H3]-lysine36 N-dimethyltransferase SETMAR: 136129082; [histone H3]-lysine4 N-trimethyltransferase MLL4: KMT2B (136141197); [histone H3]-lysine36 N-dimethyltransferase NSD1: NSD1 (136121026); [histone H3]-lysine27 N-trimethyltransferase EZH1: EZH1 (136138895); calmodulin-lysine N-methyltransferase: CAMKMT (136133586); [histone H4]-lysine20 N-methyltransferase PRDM6: PRDM6 (136120774); [histone H3]-lysine9 N-methyltransferase: PRDM16 (136137565).
Protein N6-methyl-L-lysine <=> Protein N6,N6-dimethyl-L-lysine. S-Adenosyl-L-methionine + Protein N6-methyl-L-lysine <=> S-Adenosyl-L-homocysteine + Protein N6,N6-dimethyl-L-lysine (R04866, EC 2.1.1.354, 2.1.1.355, 2.1.1.356, 2.1.1.357, 2.1.1.359, 2.1.1.360, 2.1.1.362, 2.1.1.370, 2.1.1.371, 2.1.1.60). Catalysed by [histone H3]-lysine4 N-trimethyltransferase ASH1L: ASH1L; [histone H3]-lysine4 N-trimethyltransferase MLL1: KMT2A; [histone H3]-lysine4 N-trimethyltransferase MLL3: KMT2C; [histone H3]-lysine4 N-trimethyltransferase MLL5: KMT2E; [histone H3]-lysine9 N-trimethyltransferase SUV39H: SUV39H2, SUV39H1; [histone H3]-lysine9 N-trimethyltransferase EHMT: EHMT1, EHMT2; [histone H3]-lysine4 N-trimethyltransferase SETD1: SETD1B, SETD1A; [histone H3]-lysine36 N-trimethyltransferase: SETD2; [histone H3]-lysine36 N-dimethyltransferase NSD2: NSD2; [histone H3]-lysine4 N-dimethyltransferase / [histone H3]-lysine27 N-dimethyltransferase: NSD3; [histone H3]-lysine4/36 N-trimethyltransferase SMYD: SMYD3, SMYD2, SMYD1; [histone H3]-lysine79 N-trimethyltransferase: DOT1L; [histone H4]-N-methyl-L-lysine20 N-methyltransferase: KMT5B (136126369), KMT5C (136140923); [histone H3]-lysine27 N-trimethyltransferase EZH2: EZH2; [histone H3]-lysine9 N-trimethyltransferase PRDM2: PRDM2; [histone H3]-lysine36 N-dimethyltransferase SETMAR: 136129082; [histone H3]-lysine4 N-trimethyltransferase MLL4: KMT2B; [histone H3]-lysine36 N-dimethyltransferase NSD1: NSD1; [histone H3]-lysine27 N-trimethyltransferase EZH1: EZH1; calmodulin-lysine N-methyltransferase: CAMKMT.
Protein N6,N6-dimethyl-L-lysine <=> Protein N6,N6,N6-trimethyl-L-lysine. S-Adenosyl-L-methionine + Protein N6,N6-dimethyl-L-lysine <=> S-Adenosyl-L-homocysteine + Protein N6,N6,N6-trimethyl-L-lysine (R04867, EC 2.1.1.354, 2.1.1.355, 2.1.1.356, 2.1.1.359, 2.1.1.360, 2.1.1.366, 2.1.1.60). Catalysed by [histone H3]-lysine4 N-trimethyltransferase ASH1L: ASH1L; [histone H3]-lysine4 N-trimethyltransferase MLL1: KMT2A; [histone H3]-lysine4 N-trimethyltransferase MLL3: KMT2C; [histone H3]-lysine4 N-trimethyltransferase MLL5: KMT2E; [histone H3]-lysine9 N-trimethyltransferase SUV39H: SUV39H2, SUV39H1; [histone H3]-lysine9 N-trimethyltransferase EHMT: EHMT1, EHMT2; [histone H3]-N6,N6-dimethyl-lysine9 N-methyltransferase: SETDB1 (136117866); [histone H3]-lysine4 N-trimethyltransferase SETD1: SETD1B, SETD1A; [histone H3]-lysine36 N-trimethyltransferase: SETD2; [histone H3]-lysine36 N-dimethyltransferase NSD2: NSD2; [histone H3]-lysine4 N-dimethyltransferase / [histone H3]-lysine27 N-dimethyltransferase: NSD3; [histone H3]-lysine4/36 N-trimethyltransferase SMYD: SMYD3, SMYD2, SMYD1; [histone H3]-lysine79 N-trimethyltransferase: DOT1L; [histone H3]-lysine27 N-trimethyltransferase EZH2: EZH2; [histone H3]-lysine9 N-trimethyltransferase PRDM2: PRDM2; [histone H3]-lysine4 N-trimethyltransferase MLL4: KMT2B; [histone H3]-lysine36 N-dimethyltransferase NSD1: NSD1; [histone H3]-lysine27 N-trimethyltransferase EZH1: EZH1; calmodulin-lysine N-methyltransferase: CAMKMT.
Glutaminyl-tRNA <=> L-Glutamyl-tRNA(Gln). Glutaminyl-tRNA + L-Glutamate + Orthophosphate + ADP <=> L-Glutamyl-tRNA(Gln) + L-Glutamine + ATP + H2O (R03905, EC 6.3.5.7). Catalysed by aspartyl-tRNA(Asn)/glutamyl-tRNA(Gln) amidotransferase subunit A: QRSL1 (136132198); aspartyl-tRNA(Asn)/glutamyl-tRNA(Gln) amidotransferase subunit B: GATB (136123131); aspartyl-tRNA(Asn)/glutamyl-tRNA(Gln) amidotransferase subunit C: 136131432, GATC (136133094).
Chondroitin <=> Dermatan (R04104, EC 5.1.3.19). Catalysed by chondroitin-glucuronate 5-epimerase: DSE (136131993), DSEL (136133264).
3-Hydroxyisovaleryl-CoA <=> 3-Methylcrotonyl-CoA. 3-Hydroxyisovaleryl-CoA <=> 3-Methylcrotonyl-CoA + H2O (R04137, EC 4.2.1.17). Catalysed by enoyl-CoA hydratase: ECHS1; enoyl-CoA hydratase / 3-hydroxyacyl-CoA dehydrogenase / 3,2-trans-enoyl-CoA isomerase: EHHADH; enoyl-CoA hydratase / long-chain 3-hydroxyacyl-CoA dehydrogenase: HADHA.
2-Acyl-1-alkyl-sn-glycero-3-phosphate <=> 1-Alkyl-2-acylglycerol. 2-Acyl-1-alkyl-sn-glycero-3-phosphate + H2O <=> 1-Alkyl-2-acylglycerol + Orthophosphate (R04162, EC 3.1.3.4). Catalysed by phospholipid phosphatase: PLPP1, PLPP2, PLPP3.
Globoside <=> alpha-D-Galactosyl-(1->4)-beta-D-galactosyl-(1->4)-beta-D-glucosyl-(1<->1)-ceramide. alpha-D-Galactosyl-(1->4)-beta-D-galactosyl-(1->4)-beta-D-glucosyl-(1<->1)-ceramide + N-Acetyl-D-galactosamine <=> Globoside + H2O (R04184, EC 3.2.1.52). Catalysed by hexosaminidase: HEXA, HEXB.
alpha-D-Galactosyl-(1->4)-beta-D-galactosyl-(1->4)-beta-D-glucosyl-(1<->1)-ceramide <=> Lactosylceramide. alpha-D-Galactosyl-(1->4)-beta-D-galactosyl-(1->4)-beta-D-glucosyl-(1<->1)-ceramide + H2O <=> D-Galactose + Lactosylceramide (R03618, EC 3.2.1.22). Catalysed by alpha-galactosidase: GLA.
(2S,3S)-3-Hydroxy-2-methylbutanoyl-CoA <=> 2-Methylacetoacetyl-CoA. (2S,3S)-3-Hydroxy-2-methylbutanoyl-CoA + NAD+ <=> 2-Methylacetoacetyl-CoA + NADH + H+ (R04203, EC 1.1.1.178, 1.1.1.35). Catalysed by 3-hydroxyacyl-CoA dehydrogenase: HADH; enoyl-CoA hydratase / 3-hydroxyacyl-CoA dehydrogenase / 3,2-trans-enoyl-CoA isomerase: EHHADH; 3-hydroxyacyl-CoA dehydrogenase / 3-hydroxy-2-methylbutyryl-CoA dehydrogenase: HSD17B10 (136142646).
(2S,3S)-3-Hydroxy-2-methylbutanoyl-CoA <=> 2-Methylbut-2-enoyl-CoA. (2S,3S)-3-Hydroxy-2-methylbutanoyl-CoA <=> 2-Methylbut-2-enoyl-CoA + H2O (R04204, EC 4.2.1.17). Catalysed by enoyl-CoA hydratase: ECHS1; enoyl-CoA hydratase / 3-hydroxyacyl-CoA dehydrogenase / 3,2-trans-enoyl-CoA isomerase: EHHADH; enoyl-CoA hydratase / long-chain 3-hydroxyacyl-CoA dehydrogenase: HADHA.
2-Methylbut-2-enoyl-CoA <=> (S)-2-Methylbutanoyl-CoA. (S)-2-Methylbutanoyl-CoA + Acceptor <=> 2-Methylbut-2-enoyl-CoA + Reduced acceptor (R03172, EC 1.3.8.1, 1.3.8.5, 1.3.8.7). Catalysed by butyryl-CoA dehydrogenase: ACADS; acyl-CoA dehydrogenase: ACADM; short-chain 2-methylacyl-CoA dehydrogenase: ACADSB.
2-Aminoethylphosphonate <=> CMP-2-aminoethylphosphonate. CTP + 2-Aminoethylphosphonate <=> Diphosphate + CMP-2-aminoethylphosphonate (R04247, EC 2.7.7.14). Catalysed by ethanolamine-phosphate cytidylyltransferase: PCYT2.
CMP-2-aminoethylphosphonate <=> Diacylglyceryl-2-aminoethylphosphonate. CMP-2-aminoethylphosphonate + 1,2-Diacyl-sn-glycerol <=> CMP + Diacylglyceryl-2-aminoethylphosphonate (R04920, EC 2.7.8.1). Catalysed by ethanolaminephosphotransferase: SELENOI; choline/ethanolamine phosphotransferase: CEPT1.
trans-3-Hydroxy-L-proline <=> 1-Pyrroline-2-carboxylate. trans-3-Hydroxy-L-proline <=> 1-Pyrroline-2-carboxylate + H2O (R04374, EC 4.2.1.77). Catalysed by trans-L-3-hydroxyproline dehydratase: L3HYPDH (136118952).
1-(1-Alkenyl)-sn-glycero-3-phosphoethanolamine <=> O-1-Alk-1-enyl-2-acyl-sn-glycero-3-phosphoethanolamine. Acyl-CoA + 1-(1-Alkenyl)-sn-glycero-3-phosphoethanolamine <=> CoA + O-1-Alk-1-enyl-2-acyl-sn-glycero-3-phosphoethanolamine (R04413, EC 2.3.1.121). Catalysed by lysophospholipid acyltransferase: LPCAT4.
O-1-Alk-1-enyl-2-acyl-sn-glycero-3-phosphoethanolamine <=> 1-Alkyl-2-acylglycerophosphoethanolamine. 1-Alkyl-2-acylglycerophosphoethanolamine + 2 Ferrocytochrome b5 + Oxygen + 2 H+ <=> O-1-Alk-1-enyl-2-acyl-sn-glycero-3-phosphoethanolamine + 2 Ferricytochrome b5 + 2 H2O (R04571, EC 1.14.19.77). Catalysed by plasmanylethanolamine desaturase: PEDS1 (136134717).
O-1-Alk-1-enyl-2-acyl-sn-glycero-3-phosphoethanolamine <=> 1-Alkenyl-2-acylglycerol. O-1-Alk-1-enyl-2-acyl-sn-glycero-3-phosphoethanolamine + CMP <=> 1-Alkenyl-2-acylglycerol + CDP-ethanolamine (R07384, EC 2.7.8.1). Catalysed by ethanolaminephosphotransferase: SELENOI; choline/ethanolamine phosphotransferase: CEPT1.
O-1-Alk-1-enyl-2-acyl-sn-glycero-3-phosphoethanolamine <=> 2-Acyl-1-(1-alkenyl)-sn-glycero-3-phosphate. O-1-Alk-1-enyl-2-acyl-sn-glycero-3-phosphoethanolamine + H2O <=> 2-Acyl-1-(1-alkenyl)-sn-glycero-3-phosphate + Ethanolamine (R07385, EC 3.1.4.4). Catalysed by phospholipase D1/2: PLD1, PLD2; phospholipase D3/4: PLD4, PLD3.
Phosphatidylinositol-3,4,5-trisphosphate <=> 1-Phosphatidyl-D-myo-inositol 4,5-bisphosphate. Phosphatidylinositol-3,4,5-trisphosphate + H2O <=> 1-Phosphatidyl-D-myo-inositol 4,5-bisphosphate + Orthophosphate (R04513, EC 3.1.3.67). Catalysed by phosphatidylinositol-3,4,5-trisphosphate 3-phosphatase and dual-specificity protein phosphatase PTEN: PTEN.
Phosphatidylinositol-3,4,5-trisphosphate <=> 1-Phosphatidyl-D-myo-inositol 4,5-bisphosphate. ATP + 1-Phosphatidyl-D-myo-inositol 4,5-bisphosphate <=> ADP + Phosphatidylinositol-3,4,5-trisphosphate (R04545, EC 2.7.1.153). Catalysed by phosphatidylinositol-4,5-bisphosphate 3-kinase catalytic subunit alpha/beta/delta: PIK3CB (136121894), PIK3CA (136122218), PIK3CD (136137001); phosphatidylinositol-4,5-bisphosphate 3-kinase catalytic subunit gamma: PIK3CG (136128028).
D-Galactosyl-N-acetyl-D-galactosaminyl-(N-acetylneuraminyl)-D-galactosyl-D-glucosylceramide <=> N-Acetyl-D-galactosaminyl-(N-acetylneuraminyl)-D-galactosyl-D-glucosylceramide. D-Galactosyl-N-acetyl-D-galactosaminyl-(N-acetylneuraminyl)-D-galactosyl-D-glucosylceramide + H2O <=> N-Acetyl-D-galactosaminyl-(N-acetylneuraminyl)-D-galactosyl-D-glucosylceramide + D-Galactose (R04633, EC 3.2.1.23). Catalysed by beta-galactosidase: GLB1.
N-Acetyl-D-galactosaminyl-(N-acetylneuraminyl)-D-galactosyl-D-glucosylceramide <=> GM3. N-Acetyl-D-galactosaminyl-(N-acetylneuraminyl)-D-galactosyl-D-glucosylceramide + H2O <=> GM3 + N-Acetyl-D-galactosamine (R04586, EC 3.2.1.52). Catalysed by hexosaminidase: HEXA, HEXB.
GM3 <=> Lactosylceramide. Lactosylceramide + N-Acetylneuraminate <=> GM3 + H2O (R03491, EC 3.2.1.18). Catalysed by sialidase-1: NEU1; sialidase-2/3/4: NEU4, NEU2, NEU3.
17alpha,21-Dihydroxy-5beta-pregnane-3,11,20-trione <=> Cortisone. 17alpha,21-Dihydroxy-5beta-pregnane-3,11,20-trione + NADP+ <=> Cortisone + NADPH + H+ (R02893, EC 1.3.1.3). Catalysed by 3-oxo-5-beta-steroid 4-dehydrogenase: AKR1D1.
Dihydrocortisol <=> Cortisol. Dihydrocortisol + NADP+ <=> Cortisol + NADPH + H+ (R02841, EC 1.3.1.3). Catalysed by 3-oxo-5-beta-steroid 4-dehydrogenase: AKR1D1.
21-Deoxycortisol <=> 11beta-Hydroxyprogesterone. 21-Deoxycortisol + [Oxidized NADPH---hemoprotein reductase] + H2O <=> 11beta-Hydroxyprogesterone + [Reduced NADPH---hemoprotein reductase] + Oxygen (R04852, EC 1.14.14.19). Catalysed by steroid 17alpha-monooxygenase / 17alpha-hydroxyprogesterone deacetylase: CYP17A1.
5-Hydroxyindoleacetaldehyde <=> 5-Hydroxyindoleacetate. 5-Hydroxyindoleacetaldehyde + NAD+ + H2O <=> 5-Hydroxyindoleacetate + H+ + NADH (R04903, EC 1.2.1.3). Catalysed by aldehyde dehydrogenase (NAD+): ALDH1B1, ALDH2, ALDH3A2; aldehyde dehydrogenase family 9 member A1: ALDH9A1; aldehyde dehydrogenase family 7 member A1: ALDH7A1.
5-Hydroxyindoleacetaldehyde <=> 5-Hydroxyindoleacetate. 5-Hydroxyindoleacetaldehyde + Oxygen + H2O <=> 5-Hydroxyindoleacetate + Hydrogen peroxide (R04904, EC 1.2.3.1). Catalysed by aldehyde oxidase: AOX1.
5-Hydroxykynurenamine <=> 4,6-Dihydroxyquinoline. 5-Hydroxykynurenamine + H2O + Oxygen <=> 4,6-Dihydroxyquinoline + Ammonia + Hydrogen peroxide + H2O (R04908, EC 1.4.3.4). Catalysed by monoamine oxidase: MAOA, MAOB.
5-Hydroxykynurenamine <=> 5-Hydroxykynurenine. 5-Hydroxykynurenamine + CO2 <=> 5-Hydroxykynurenine (R04909, EC 4.1.1.28). Catalysed by aromatic-L-amino-acid/L-tryptophan decarboxylase: DDC.
Se-Methyl-L-selenocysteine <=> Methaneselenol. Se-Methyl-L-selenocysteine + H2O <=> Pyruvate + Ammonia + Methaneselenol (R09366, EC 4.4.1.1, 4.4.1.13). Catalysed by kynurenine---oxoglutarate transaminase / cysteine-S-conjugate beta-lyase / glutamine---phenylpyruvate transaminase: KYAT1, KYAT3; cystathionine gamma-lyase: CTH.
L-Selenocystathionine <=> Selenohomocysteine. L-Selenocystathionine + H2O <=> Selenohomocysteine + Ammonia + Pyruvate (R04941, EC 4.4.1.13). Catalysed by kynurenine---oxoglutarate transaminase / cysteine-S-conjugate beta-lyase / glutamine---phenylpyruvate transaminase: KYAT1, KYAT3.
Selenohomocysteine <=> L-Selenomethionine. Selenohomocysteine + 5-Methyltetrahydropteroyltri-L-glutamate <=> L-Selenomethionine + Tetrahydropteroyltri-L-glutamate (R09365, EC 2.1.1.13). Catalysed by 5-methyltetrahydrofolate--homocysteine methyltransferase: MTR.
L-Selenomethionine <=> Methaneselenol. L-Selenomethionine + H2O <=> Methaneselenol + Ammonia + 2-Oxobutanoate (R04770, EC 4.4.1.1). Catalysed by cystathionine gamma-lyase: CTH.
L-Selenomethionine <=> Selenomethionyl-tRNA(Met). ATP + L-Selenomethionine + tRNA(Met) <=> AMP + Diphosphate + Selenomethionyl-tRNA(Met) (R04773, EC 6.1.1.10). Catalysed by methionyl-tRNA synthetase: MARS2 (136125910), MARS1 (136131534).
D-Urobilinogen <=> Bilirubin beta-diglucuronide. Bilirubin beta-diglucuronide + 2 H2O + 3 Reduced acceptor <=> D-Urobilinogen + 2 D-Glucuronate + 3 Acceptor (R04979, EC 3.2.1.31). Catalysed by beta-glucuronidase: GUSB.
GA1 <=> GA2. GA1 + H2O <=> GA2 + D-Galactose (R05112, EC 3.2.1.23). Catalysed by beta-galactosidase: GLB1.
GA2 <=> Lactosylceramide. GA2 + H2O <=> Lactosylceramide + N-Acetyl-D-galactosamine (R03492, EC 3.2.1.52). Catalysed by hexosaminidase: HEXA, HEXB.
trans-3-Chloroacrylic acid <=> trans-3-Chloroallyl aldehyde. trans-3-Chloroallyl aldehyde + H2O <=> trans-3-Chloroacrylic acid + 2 H+ (R05237, EC 1.2.1.3). Catalysed by aldehyde dehydrogenase (NAD+): ALDH1B1, ALDH2, ALDH3A2.
trans-3-Chloroallyl aldehyde <=> trans-3-Chloro-2-propene-1-ol. trans-3-Chloro-2-propene-1-ol + NAD+ <=> trans-3-Chloroallyl aldehyde + NADH + H+ (R05233, EC 1.1.1.1). Catalysed by S-(hydroxymethyl)glutathione dehydrogenase / alcohol dehydrogenase: ADH5, 136128022.
cis-3-Chloroacrylic acid <=> cis-3-Chloroallyl aldehyde. cis-3-Chloroallyl aldehyde + H2O <=> cis-3-Chloroacrylic acid + 2 H+ (R05238, EC 1.2.1.3). Catalysed by aldehyde dehydrogenase (NAD+): ALDH1B1, ALDH2, ALDH3A2.
cis-3-Chloroallyl aldehyde <=> cis-3-Chloro-2-propene-1-ol. cis-3-Chloro-2-propene-1-ol + NAD+ <=> cis-3-Chloroallyl aldehyde + NADH + H+ (R05234, EC 1.1.1.1). Catalysed by S-(hydroxymethyl)glutathione dehydrogenase / alcohol dehydrogenase: ADH5, 136128022.
Chloroacetic acid <=> Chloroacetaldehyde. Chloroacetaldehyde + NAD+ + H2O <=> Chloroacetic acid + NADH + H+ (R05286, EC 1.2.1.3). Catalysed by aldehyde dehydrogenase (NAD+): ALDH1B1, ALDH2, ALDH3A2.
cis-2-Chloro-4-carboxymethylenebut-2-en-1,4-olide <=> 2-Chloromaleylacetate. cis-2-Chloro-4-carboxymethylenebut-2-en-1,4-olide + H2O <=> 2-Chloromaleylacetate (R05511, EC 3.1.1.45). Catalysed by carboxymethylenebutenolidase: CMBL.
Reduced riboflavin <=> Riboflavin. Reduced riboflavin + NADP+ <=> Riboflavin + NADPH + H+ (R05707, EC 1.5.1.30). Catalysed by biliverdin reductase / flavin reductase: BLVRB.
1-Phosphatidyl-1D-myo-inositol 3,5-bisphosphate <=> 1-Phosphatidyl-1D-myo-inositol 3-phosphate. ATP + 1-Phosphatidyl-1D-myo-inositol 3-phosphate <=> ADP + 1-Phosphatidyl-1D-myo-inositol 3,5-bisphosphate (R05802, EC 2.7.1.150). Catalysed by 1-phosphatidylinositol-3-phosphate 5-kinase: PIKFYVE (136125477).
GT1aalpha <=> GD1a. CMP-N-acetylneuraminate + GD1a <=> CMP + GT1aalpha (R05945). Catalysed by N-acetylgalactosaminide alpha-2,6-sialyltransferase (sialyltransferase 7F): ST6GALNAC6 (136124401).
GQ1balpha <=> GT1b. CMP-N-acetylneuraminate + GT1b <=> CMP + GQ1balpha (R05951). Catalysed by N-acetylgalactosaminide alpha-2,6-sialyltransferase (sialyltransferase 7F): ST6GALNAC6.
GD1a <=> GM1b. CMP-N-acetylneuraminate + GM1b <=> CMP + GD1a (R05959, EC 2.4.3.7). Catalysed by N-acetylgalactosaminide alpha-2,6-sialyltransferase (sialyltransferase 7C): ST6GALNAC3; N-acetylgalactosaminide alpha-2,6-sialyltransferase (sialyltransferase 7D): ST6GALNAC4; N-acetylgalactosaminide alpha-2,6-sialyltransferase (sialyltransferase 7E): ST6GALNAC5 (136129013); N-acetylgalactosaminide alpha-2,6-sialyltransferase (sialyltransferase 7F): ST6GALNAC6.
Forssman antigen <=> Globoside. UDP-N-acetyl-D-galactosamine + Globoside <=> UDP + Forssman antigen (R05965, EC 2.4.1.88). Catalysed by globoside alpha-N-acetylgalactosaminyltransferase: GBGT1.
Forssman antigen <=> Globoside. H2O + Forssman antigen <=> N-Acetyl-D-galactosamine + Globoside (R05966, EC 3.2.1.49). Catalysed by alpha-N-acetylgalactosaminidase: NAGA (136130641).
Globo-H <=> Galactosylgloboside. GDP-L-fucose + Galactosylgloboside <=> GDP + Globo-H (R05968, EC 2.4.1.69). Catalysed by galactoside 2-L-fucosyltransferase 1/2: 136140191, FUT1, FUT2.
Sialyl-3-paragloboside <=> IV3NeuAc,III3Fuc-nLc4Cer. GDP-L-fucose + Sialyl-3-paragloboside <=> GDP + IV3NeuAc,III3Fuc-nLc4Cer (R06075, EC 2.4.1.-). Catalysed by galactoside alpha-1,3-fucosyltransferase 7: FUT7 (136124832).
L-Allothreonine <=> Glycine. L-Allothreonine <=> Glycine + Acetaldehyde (R06171, EC 4.1.2.48). Catalysed by threonine aldolase: 136138430.
Gal-TypeIIA glycolipid <=> Type IIIH glycolipid. GDP-L-fucose + Gal-TypeIIA glycolipid <=> GDP + Type IIIH glycolipid (R06031, EC 2.4.1.69). Catalysed by galactoside 2-L-fucosyltransferase 1/2: 136140191, FUT1, FUT2.
20-HETE <=> Arachidonate. Arachidonate + [Reduced NADPH---hemoprotein reductase] + Oxygen <=> 20-HETE + [Oxidized NADPH---hemoprotein reductase] + H2O (R07041, EC 1.14.14.80). Catalysed by long-chain fatty acid omega-monooxygenase: CYP2U1 (136123857); long-chain fatty acid omega-monooxygenase: 136122952, 136138489.
11H-14,15-EETA <=> 15(S)-HPETE. 15(S)-HPETE <=> 11H-14,15-EETA (R07043, EC 1.14.14.1). Catalysed by cytochrome P450 family 2 subfamily C: 136136240; cytochrome P450 family 2 subfamily J: CYP2J2.
15(S)-HPETE <=> Arachidonate. Arachidonate + Oxygen <=> 15(S)-HPETE (R01593, EC 1.13.11.33). Catalysed by arachidonate 15-lipoxygenase: ALOX15; arachidonate 15-lipoxygenase (second type) / 8-lipoxygenase (S-type): 136139207.
15(S)-HPETE <=> (15S)-15-Hydroxy-5,8,11-cis-13-trans-eicosatetraenoate. 2 Glutathione + 15(S)-HPETE <=> Glutathione disulfide + (15S)-15-Hydroxy-5,8,11-cis-13-trans-eicosatetraenoate + H2O (R07035, EC 1.11.1.12). Catalysed by phospholipid-hydroperoxide glutathione peroxidase: GPX4.
15(S)-HPETE <=> 15H-11,12-EETA (R07042, EC 1.14.14.1). Catalysed by cytochrome P450 family 2 subfamily C: 136136240; cytochrome P450 family 2 subfamily J: CYP2J2.
15H-11,12-EETA <=> 11,12,15-THETA. 15H-11,12-EETA + H2O <=> 11,12,15-THETA (R07044, EC 1.14.14.1). Catalysed by cytochrome P450 family 2 subfamily J: CYP2J2.
11H-14,15-EETA <=> 11,14,15-THETA. 11H-14,15-EETA + H2O <=> 11,14,15-THETA (R07045, EC 1.14.14.1). Catalysed by cytochrome P450 family 2 subfamily J: CYP2J2.
19(S)-HETE <=> Arachidonate. Arachidonate + [Reduced NADPH---hemoprotein reductase] + Oxygen <=> 19(S)-HETE + [Oxidized NADPH---hemoprotein reductase] + H2O (R07046, EC 1.14.14.1, 1.14.14.80, 1.14.14.-). Catalysed by cytochrome P450 family 2 subfamily E1: CYP2E1 (136136360); cytochrome P450 family 2 subfamily J: CYP2J2; long-chain fatty acid omega-monooxygenase: CYP2U1; long-chain fatty acid omega-monooxygenase: 136122952, 136138489.
